213.62 (emmamglass/PATHGENN): Propanoate metabolism
Organism: Helicobacter cinaedi
11 reactions and 14 genes.
The model file names no subsystems; reactions are grouped by the subsystem or pathway that their identifiers have in BiGG, VMH, KEGG or MetaCyc, so a group may be only a fragment of its pathway.
The model names genes by KEGG entries, such as hcb:HCBAA847_1787. These are probably homologs, not this organism's own genes.

- ATP + Propionate => Propionyladenylate + PPi in the cytosol. ATP:propanoate adenyltransferase (EC 6.2.1.1, 6.2.1.17), encoded by hcb:HCBAA847_1787.
- CoA + Propionyladenylate <=> AMP + H+ + Propionyl-CoA in the cytosol. Propionyladenylate:Coa Propionyltransferase (EC 6.2.1.1, 6.2.1.17), encoded by hcb:HCBAA847_1787.
- 2-Oxobutyrate + CoA + 2 Oxidizedferredoxin <=> Propionyl-CoA + CO2 + H+ + 2 Reducedferredoxin in the cytosol. 2-oxobutanoate:ferredoxin 2-oxidoreductase (CoA-propanoylating) (EC 1.2.7.1, 1.2.7.2), encoded by mok:Metok_0942 or hcp:HCN_0381 or hcp:HCN_0379 or hcp:HCN_0380 or hcp:HCN_0378.
- Phosphate + Propionyl-CoA <=> Propionyl phosphate + CoA in the cytosol. PTAALT-RXN (EC 2.3.1.-, 2.3.1.222, 2.3.1.8), encoded by hcp:HCN_1896 or aell:AELL_2682.
- ATP + Propionate <=> ADP + Propionyl phosphate in the cytosol. ATP:propanoate phosphotransferase (EC 2.7.2.1, 2.7.2.15), encoded by hcp:HCN_1895.
- H2O + Oxaloacetate + Propionyl-CoA => 2-Methylcitrate + CoA + H+ in the cytosol. Propanoyl-Coa:Oxaloacetate C-Propanoyltransferase (EC 2.3.3.5, 4.1.3.31), encoded by hcp:HCN_1558.
- 2-Methylcitrate <=> cis-2-Methylaconitate + H2O in the cytosol. 2-Hydroxybutane-1,2,3-tricarboxylate hydro-lyase (EC 4.2.1.79), encoded by hcp:HCN_1557.
- H2O + cis-2-Methylaconitate <=> Methylisocitrate in the cytosol. 2-Methylisocitrate Dehydratase (EC 4.2.1.99), encoded by hcp:HCN_0892.
- Methylisocitrate <=> Pyruvate + Succinate in the cytosol. (2S,3R)-3-Hydroxybutane-1,2,3-tricarboxylate pyruvate-lyase (EC 4.1.3.30), encoded by hcb:HCBAA847_1786.
- 2-Methylcitrate + CoA + H+ => H2O + Oxaloacetate + Propionyl-CoA in the cytosol. Propanoyl-Coa:Oxaloacetate C-Propanoyltransferase (Thioester-Hydrolysing, 1-Carboxyethyl-Forming) (EC 2.3.3.5, 4.1.3.31), no gene assigned.
- 1-Aminocyclopropane-1-carboxylate + H2O <=> NH3 + 2-Oxobutyrate in the cytosol. 1-Aminocyclopropane-1-Carboxylate Deaminase (EC 3.5.99.7, 4.1.99.4-), encoded by hcb:HCBAA847_1194.